CL_bin_8_pep (JianfengLiu1/Biohydrogen_GEMs_iMeta): Valine, leucine, and isoleucine metabolism
Organism: an organism or community that the file does not name
9 reactions and 9 genes.
The model file names no subsystems; reactions are grouped by the subsystem or pathway that their identifiers have in BiGG, VMH, KEGG or MetaCyc, so a group may be only a fragment of its pathway.

1. Isoleucine transaminase (ILETA), EC 2.6.1.42
   2-Oxoglutarate + L-Isoleucine <-> (S)-3-Methyl-2-oxopentanoate + L-Glutamate  (cytosol)
   Genes: CL_bin_8_GM001295
   Rhea 24801, 24802; KEGG R02199; MetaNetX MNXR96228

2. Leucine transaminase (LEUTA), EC 2.6.1.42, 2.6.1.6, 2.6.1.67
   2-Oxoglutarate + L-Leucine <-> 4-Methyl-2-oxopentanoate + L-Glutamate  (cytosol)
   Genes: CL_bin_8_GM001295
   Rhea 18321, 18322; KEGG R01090; MetaNetX MNXR96229

3. Valine transaminase (VALTA), EC 2.6.1.42, 2.6.1.6
   2-Oxoglutarate + L-Valine <-> 3-Methyl-2-oxobutanoate + L-Glutamate  (cytosol)
   Genes: CL_bin_8_GM001295
   Rhea 24813, 24814; KEGG R01214; MetaNetX MNXR96230

4. 2-isopropylmalate synthase (IPPS), EC 2.3.3.13
   3-Methyl-2-oxobutanoate + Acetyl-CoA + H2O -> 3-Carboxy-3-hydroxy-4-methylpentanoate + Coenzyme A + H+  (cytosol)
   Genes: CL_bin_8_GM000657 or CL_bin_8_GM000929
   Rhea 21524, 21525; KEGG R01213; MetaNetX MNXR100879

5. 2-isopropylmalate hydratase (IPPMIb), EC 4.2.1.33
   2-Isopropylmaleate + H2O <-> 3-Carboxy-3-hydroxy-4-methylpentanoate  (cytosol)
   Genes: (CL_bin_8_GM000658 and CL_bin_8_GM000659) or (CL_bin_8_GM000658 and CL_bin_8_GM000942) or (CL_bin_8_GM000659 and CL_bin_8_GM000942) or (CL_bin_8_GM000659 and CL_bin_8_GM000943)
   Rhea 16293, 16294; KEGG R03968; MetaNetX MNXR100826

6. Valine-pyruvate aminotransferase (VPAMTr), EC 2.6.1.66
   3-Methyl-2-oxobutanoate + L-Alanine <-> Pyruvate + L-Valine  (cytosol)
   Genes: CL_bin_8_GM000599
   Rhea 22912, 22913; KEGG R01215; MetaNetX MNXR105217

7. 3-isopropylmalate dehydrogenase (IPMD), EC 1.1.1.85
   3-Carboxy-2-hydroxy-4-methylpentanoate + Nicotinamide adenine dinucleotide -> 3-Carboxy-4-methyl-2-oxopentanoate + H+ + Nicotinamide adenine dinucleotide - reduced  (cytosol)
   Genes: CL_bin_8_GM000660
   Rhea 10892, 10893; KEGG R04426; MetaNetX MNXR100878

8. 2-Oxo-4-methyl-3-carboxypentanoate decarboxylation (OMCDC), EC 1.1.1.85
   3-Carboxy-4-methyl-2-oxopentanoate + H+ -> 4-Methyl-2-oxopentanoate + CO2  (cytosol)
   Genes: none (spontaneous)
   Rhea 25078, 25079; KEGG R01652; MetaNetX MNXR102180

9. 3-isopropylmalate dehydratase (IPPMIa), EC 4.2.1.33
   3-Carboxy-2-hydroxy-4-methylpentanoate <-> 2-Isopropylmaleate + H2O  (cytosol)
   Genes: (CL_bin_8_GM000658 and CL_bin_8_GM000659) or (CL_bin_8_GM000658 and CL_bin_8_GM000942) or (CL_bin_8_GM000659 and CL_bin_8_GM000942) or (CL_bin_8_GM000659 and CL_bin_8_GM000943)
   Rhea 10676, 10677; KEGG R04001; MetaNetX MNXR100827

Genes: CL_bin_8_GM001295, CL_bin_8_GM000660, CL_bin_8_GM000658, CL_bin_8_GM000659, CL_bin_8_GM000942, CL_bin_8_GM000943, CL_bin_8_GM000657, CL_bin_8_GM000929, CL_bin_8_GM000599